Cardiolipin Biosynthesis CL(a-13:0/a-15:0/i-13:0/i-16:0)[rac] (SMP0412344)

Organism: Mus musculus
Category: Metabolite Pathway / Metabolic

Summary
Cardiolipin (CL) is an important component of the inner mitochondrial membrane where it constitutes about 20% of the total lipid composition. It is essential for the optimal function of numerous enzymes that are involved in mitochondrial energy metabolism (Wikipedia). Cardiolipin biosynthesis occurs mainly in the mitochondria, but there also exists an alternative synthesis route for CDP-diacylglycerol that takes place in the endoplasmic reticulum. This second route may supplement this pathway. All membrane-localized enzymes are coloured dark green in the image. First, dihydroxyacetone phosphate (or glycerone phosphate) from glycolysis is used by the cytosolic enzyme glycerol-3-phosphate dehydrogenase [NAD(+)] to synthesize sn-glycerol 3-phosphate. Second, the mitochondrial outer membrane enzyme glycerol-3-phosphate acyltransferase esterifies an acyl-group to the sn-1 position of sn-glycerol 3-phosphate to form 1-acyl-sn-glycerol 3-phosphate (lysophosphatidic acid or LPA). Third, the enzyme 1-acyl-sn-glycerol-3-phosphate acyltransferase converts LPA into phosphatidic acid (PA or 1,2-diacyl-sn-glycerol 3-phosphate) by esterifying an acyl-group to the sn-2 position of the glycerol backbone. PA is then transferred to the inner mitochondrial membrane to continue cardiolipin synthesis. Fourth, magnesium-dependent phosphatidate cytidylyltransferase catalyzes the conversion of PA into CDP-diacylglycerol. Fifth, CDP-diacylglycerol--glycerol-3-phosphate 3-phosphatidyltransferase synthesizes phosphatidylglycerophosphate (PGP). Sixth, phosphatidylglycerophosphatase and protein-tyrosine phosphatase dephosphorylates PGP to form phosphatidylglycerol (PG). Last, cardiolipin synthase catalyzes the synthesis of cardiolipin by transferring a phosphatidyl group from a second CDP-diacylglycerol to PG. It requires a divalent metal cation cofactor.

References
PMID 3027100, PMID 3755721, PMID 3015943, PMID 1721057, PMID 16682971, PMID 16141072